One subsystem of NT5004 (franciscozorrilla/melanie_screen_GEMs), a genome-scale metabolic model of an organism or community that the file does not name: 4 reactions and 7 genes.
The model file names no subsystems; reactions are grouped by the subsystem or pathway that their identifiers have in BiGG, VMH, KEGG or MetaCyc, so a group may be only a fragment of its pathway.

- Menaquinone 8 [cytosol] + Succinate [cytosol] + 2 H+ [periplasm] → Fumarate [cytosol] + 2 H+ [cytosol] + Menaquinol 8 [cytosol]. Fumarate reductase / succinate dehydrogenase (irreversible) (periplasmic, membrane potential dissipating), encoded by NZ_CP040530_1_927 and NZ_CP040530_1_928 and NZ_CP040530_1_929.
- Butanoyl-CoA ⇌ Isobutyryl-CoA in the cytosol. Isobutyryl-CoA mutase (EC 5.4.99.13), no gene assigned.
- Myo-Inositol + NAD+ → H+ + NADH + 2-Inosose in the cytosol. Inositol 2-dehydrogenase (EC 1.1.1.18), encoded by NZ_CP040530_1_1358 or NZ_CP040530_1_1471 or NZ_CP040530_1_2359.
- ATP + Phosphate + Pyruvate → AMP + H+ + Phosphoenolpyruvate + Diphosphate in the cytosol. Pyruvate,phosphate dikinase. (EC 2.7.9.1), encoded by NZ_CP040530_1_3359.

Genes: NZ_CP040530_1_927, NZ_CP040530_1_928, NZ_CP040530_1_929, NZ_CP040530_1_1358, NZ_CP040530_1_1471, NZ_CP040530_1_2359, NZ_CP040530_1_3359

Subsystem: Central Metabolism